Pentose phosphate pathway in Ruminococcus callidus ATCC 27760
Subsystem of EMBL GEMs Ruminococcus callidus ATCC 27760, a genome-scale metabolic model of Ruminococcus callidus ATCC 27760. It holds 7 reactions and 7 genes.
The model file names no subsystems; reactions are grouped by the subsystem or pathway that their identifiers have in BiGG, VMH, KEGG or MetaCyc, so a group may be only a fragment of its pathway.

reaction | equation | compartment | EC | gene rule | PMID
G6PI: Glucose 6 phosphate isomerase | D-Glucose 6-phosphate <=> Beta D glucose 6 phosphate | cytosol | 5.3.1.9 | ACPB69_RS02375 | -
RPI: Ribose-5-phosphate isomerase | Alpha-D-Ribose 5-phosphate <=> D-Ribulose 5-phosphate | cytosol | 5.3.1.6 | rpiB | -
RPE: Ribulose 5-phosphate 3-epimerase | D-Ribulose 5-phosphate <=> D-Xylulose 5-phosphate | cytosol | 5.1.3.1 | WP_040647845.1 | -
TKT1: Transketolase | Alpha-D-Ribose 5-phosphate + D-Xylulose 5-phosphate <=> Glyceraldehyde 3-phosphate + Sedoheptulose 7-phosphate | cytosol | 2.2.1.1 | WP_021682214.1 and WP_040647616.1 | -
TKT2: Transketolase | D-Erythrose 4-phosphate + D-Xylulose 5-phosphate <=> D-Fructose 6-phosphate + Glyceraldehyde 3-phosphate | cytosol | 2.2.1.1 | WP_021682214.1 and WP_040647616.1 | -
PFK_3: Phosphofructokinase (s7p) | ATP + Sedoheptulose 7-phosphate => ADP + H+ + Sedoheptulose 1,7-bisphosphate | cytosol | 2.7.1.11 | pfkA or ACPB69_RS00240 | -
FBA3: Sedoheptulose 1,7-bisphosphate D-glyceraldehyde-3-phosphate-lyase | Sedoheptulose 1,7-bisphosphate <=> Dihydroxyacetone phosphate + D-Erythrose 4-phosphate | cytosol | 4.1.2.13 | - | -